One subsystem of 1496.32583.PATRIC.KEGGprot.bhi (csbl/cdifficile_diet_interactions), a genome-scale metabolic model of an organism or community that the file does not name: 22 reactions and 16 genes.
The model file names no subsystems; reactions are grouped by the subsystem or pathway that their identifiers have in BiGG, VMH, KEGG or MetaCyc, so a group may be only a fragment of its pathway.
Identifiers like cdy:F3K33_18190 are KEGG genes, often of other species, which seem to stand in for this genome's matching genes.

1. Acyl-Coenzyme A Ligase, EC 6.2.1.3
   Palmitate + ATP + CoA → Palmitoyl-CoA + PPi + AMP + H+  (cytosol)
   Genes: cdy:F3K33_18190 or bgm:CAL15_20670 or csr:Cspa_c50310 or ipo:Ilyop_2170

2. ACCOACr, EC 6.4.1.2
   ATP + Acetyl-CoA + H2CO3 → Malonyl-CoA + ADP + Phosphate + H+  (cytosol)
   Genes: cdf:CD630_19370 or cdf:CD630_19380 or cdf:CD630_19390 or cdf:CD630_19360

3. 3-Oxo-Dodecanoyl-[Acyl-Carrier Protein] Reductase, EC 1.1.1.100, 2.3.1.85, 2.3.1.86
   D-3-Hydroxydodecanoyl-[acp] + NADP ⇌ 3-oxododecanoyl-acp + NADPH  (cytosol)
   Genes: cdf:CD630_11820 or dwd:DSCW_59060 or cdc:CD196_2416 or bhy:BHWA1_00910

4. 3-oxo-dodecanoyl-[acyl-carrier protein] synthase, EC 2.3.1.179, 2.3.1.180, 2.3.1.41
   Decanoyl-ACP + Malonyl-acyl-carrierprotein- ⇌ CO2 + 3-oxododecanoyl-acp + ACP  (cytosol)
   Genes: ccel:CCDG5_1575 or cdf:CD630_11840

5. 3-oxo-hexanoyl-[acyl-carrier protein] synthase, EC 2.3.1.179, 2.3.1.180, 2.3.1.41
   Butyryl-ACP + Malonyl-acyl-carrierprotein- ⇌ CO2 + 3-Oxohexanoyl-[acp] + ACP  (cytosol)
   Genes: ccel:CCDG5_1575 or cdf:CD630_11840

6. 3-Hydroxyhexanoyl-[Acyl-Carrier Protein] Reductase, EC 1.1.1.100, 2.3.1.85, 2.3.1.86
   D-3-Hydroxyhexanoyl-[acp] + NADP ⇌ 3-Oxohexanoyl-[acp] + NADPH  (cytosol)
   Genes: cdf:CD630_11820 or dwd:DSCW_59060 or cdc:CD196_2416 or bhy:BHWA1_00910

7. 3-oxo-decanoyl-[acyl-carrier protein] synthase, EC 2.3.1.179, 2.3.1.180, 2.3.1.41
   Octanoyl-ACP + Malonyl-acyl-carrierprotein- ⇌ 3-oxodecanoyl-acp + CO2 + ACP  (cytosol)
   Genes: ccel:CCDG5_1575 or cdf:CD630_11840

8. Beta-Ketoacyl-Acp Synthetase, EC 2.3.1.179, 2.3.1.180, 2.3.1.41
   Dodecanoyl-ACP + Malonyl-acyl-carrierprotein- ⇌ CO2 + 3-oxotetradecanoyl-acp + ACP  (cytosol)
   Genes: ccel:CCDG5_1575 or cdf:CD630_11840

9. 3-Oxo-Meristoyl-[Acyl-Carrier Protein] Reductase, EC 1.1.1.100, 2.3.1.85, 2.3.1.86
   HMA + NADP ⇌ 3-oxotetradecanoyl-acp + NADPH  (cytosol)
   Genes: cdf:CD630_11820 or dwd:DSCW_59060 or cdc:CD196_2416 or bhy:BHWA1_00910

10. 3-oxo-octanoyl-[acyl-carrier protein] synthase, EC 2.3.1.179, 2.3.1.180, 2.3.1.41
   Hexanoyl-ACP + H+ + Malonyl-acyl-carrierprotein- ⇌ 3-oxooctanoyl-acp + CO2 + ACP  (cytosol)
   Genes: ccel:CCDG5_1575 or cdf:CD630_11840

11. Acetoacetyl-[Acyl-Carrier Protein] Synthase, EC 2.3.1.179, 2.3.1.180, 2.3.1.41
   Acetyl-ACP + Malonyl-acyl-carrierprotein- ⇌ Acetoacetyl-ACP + CO2 + ACP  (cytosol)
   Genes: ccel:CCDG5_1575 or cdf:CD630_11840

12. 3-Oxoacyl-[Acyl-Carrier-Protein] Synthase Homolog, EC 2.3.1.-, 2.3.1.179, 2.3.1.41
   hexadecanoyl-acp + H+ + Malonyl-acyl-carrierprotein- ⇌ 3-Oxostearoyl-[acp] + CO2 + ACP  (cytosol)
   Genes: ccel:CCDG5_1575 or cdf:CD630_11840

13. Trans Dodec-2-Enoyl-[Acp] Reductase, EC 1.3.1.9, 2.3.1.86
   NAD + Dodecanoyl-ACP ⇌ (2E)-Dodecenoyl-[acp] + NADH + 2 H+  (cytosol)
   Genes: cdf:CD630_11800

14. Fatty-Acid Synthase, EC 2.3.1.85, 2.3.1.86, 4.2.1.58
   D-3-Hydroxydodecanoyl-[acp] ⇌ H2O + (2E)-Dodecenoyl-[acp]  (cytosol)
   Genes: cdf:CD630_01280

15. Trans Oct-2-Enoyl-[Acp] Reductase, EC 1.3.1.9, 2.3.1.86
   NAD + Octanoyl-ACP ⇌ (2E)-Octenoyl-[acp] + NADH + H+  (cytosol)
   Genes: cdf:CD630_11800

16. Fatty-Acid Synthase, EC 2.3.1.85, 2.3.1.86, 4.2.1.58
   (R)-3-Hydroxyoctanoyl-[acyl-carrier protein] ⇌ H2O + (2E)-Octenoyl-[acp]  (cytosol)
   Genes: cdf:CD630_01280

17. Trans Hex-2-Enoyl-[Acp]-Reductase, EC 1.3.1.9, 2.3.1.86
   NAD + Hexanoyl-ACP ⇌ (2E)-Hexenoyl-[acp] + NADH + H+  (cytosol)
   Genes: cdf:CD630_11800

18. Fatty-Acid Synthase, EC 2.3.1.85, 2.3.1.86, 4.2.1.58
   D-3-Hydroxyhexanoyl-[acp] ⇌ H2O + (2E)-Hexenoyl-[acp]  (cytosol)
   Genes: cdf:CD630_01280

19. Fatty-Acid Synthase, EC 2.3.1.85, 2.3.1.86, 4.2.1.58
   (R)-3-Hydroxydecanoyl-[acyl-carrier protein] ⇌ (2E)-Decenoyl-[acp] + H2O + H+  (cytosol)
   Genes: cdf:CD630_01280

20. Crotonoyl-[Acyl-Carrier-Protein] Hydratase, EC 4.2.1.58
   (R)-3-Hydroxybutanoyl-[acyl-carrier protein] ⇌ But-2-enoyl-[acyl-carrier protein] + H2O  (cytosol)
   Genes: cdf:CD630_01280

21. Fatty-Acid Synthase, EC 2.3.1.85, 2.3.1.86, 4.2.1.59
   HMA ⇌ (2E)-Tetradecenoyl-[acp] + H2O  (cytosol)
   Genes: cdf:CD630_01280

22. Fatty-Acid Synthase, EC 2.3.1.85, 2.3.1.86, 4.2.1.61
   R-3-hydroxypalmitoyl-acyl-carrierprotein- + 2 H+ ⇌ (2E)-Hexadecenoyl-[acp] + H2O  (cytosol)
   Genes: cdf:CD630_01280

Genes: cdy:F3K33_18190, bgm:CAL15_20670, csr:Cspa_c50310, ipo:Ilyop_2170, cdf:CD630_19370, cdf:CD630_19380, cdf:CD630_19390, cdf:CD630_19360, cdf:CD630_11820, dwd:DSCW_59060, cdc:CD196_2416, bhy:BHWA1_00910, ccel:CCDG5_1575, cdf:CD630_11840, cdf:CD630_11800, cdf:CD630_01280

Subsystem: Fatty acid biosynthesis